Anabaena_variabilis_ATCC_29413_net_KBase_model (jackmeersman/ComputationalBiologyResearch): Fructose and mannose metabolism
Organism: Trichormus variabilis ATCC 29413
6 reactions and 11 genes.
The model file names no subsystems; reactions are grouped by the subsystem or pathway that their identifiers have in BiGG, VMH, KEGG or MetaCyc, so a group may be only a fragment of its pathway.

- D-fructose-1-phosphate <-> Glycerone-phosphate + D-Glyceraldehyde in the cytosol_0. D-Fructose 1-phosphate D-glyceraldehyde-3-phosphate-lyase (EC 4.1.2.13), encoded by kb|g.472.peg.306.
- L-Rhamnulose 1-phosphate <-> Glycerone-phosphate + L-Lactaldehyde in the cytosol_0. L-Rhamnulose-1-phosphate lactaldehyde-lyase (EC 4.1.2.19), encoded by kb|g.472.peg.377.
- NAD + Sorbitol <-> NADH + H+ + D-Fructose in the cytosol_0. D-Glucitol:NAD+ 2-oxidoreductase (EC 1.1.1.124, 1.1.1.138, 1.1.1.14), encoded by kb|g.472.peg.1227 or kb|g.472.peg.5621 or kb|g.472.peg.3139.
- D-mannose-6-phosphate <-> D-Mannose1-phosphate in the cytosol_0. D-Mannose 6-phosphate 1,6-phosphomutase (EC 5.4.2.8), encoded by kb|g.472.peg.4892 or kb|g.472.peg.2067.
- GTP + D-Mannose1-phosphate <-> PPi + GDP-mannose in the cytosol_0. GTP:alpha-D-mannose-1-phosphate guanylyltransferase (EC 2.7.7.13), encoded by ((kb|g.472.peg.4892 or kb|g.472.peg.3768 or kb|g.472.peg.125)) or ((kb|g.472.peg.125 or kb|g.472.peg.3768 or kb|g.472.peg.4892)).
- GDP-mannose -> H2O + GDP-4-dehydro-D-rhamnose in the cytosol_0. GDP mannose 4 6 hydro lyase GDP 4 dehydro 6 deoxy D mannose forming (EC 4.2.1.47), encoded by kb|g.472.peg.3630 or kb|g.472.peg.731.